Glycerophospholipid metabolism in Chlorobium phaeobacteroides DSM 266
Subsystem of AGORA2 Chlorobium phaeobacteroides DSM 266, a genome-scale metabolic model of Chlorobium phaeobacteroides DSM 266, version 2.01. It holds 117 reactions and 21 genes.

- 14-methyl-hexa-decanoyl-ACP + CoA <=> acyl carrier protein + fa12coa,Anteiso-C17:0 CoA Anteisoheptadecanoyl-CoA in the cytosol. 14-methyl-hexa-decanoyl-ACP[acyl-carrier-protein] transferase (EC 2.3.1.180), encoded by CPHA266_RS12905.
- 2-methylbutanoyl-CoA(4-) + acyl carrier protein <=> 2-methylbutanoyl-ACP,2-methylbutyryl-ACP + CoA in the cytosol. 2-methylbutanoyl-CoA[acyl-carrier-protein] transferase (EC 2.3.1.180), encoded by CPHA266_RS12905.
- 12-methyl-tetra-decanoyl-ACP + CoA <=> acyl carrier protein + fa4coa,Anteiso-C15:0 CoA Anteisopentadecanoyl-CoA in the cytosol. 12-methyl-tetra-decanoyl-ACP[acyl-carrier-protein] transferase (EC 2.3.1.180), encoded by CPHA266_RS12905.
- acyl carrier protein + isobutyryl-CoA(4-) <=> 2-methylpropionyl-ACP,isobutyryl-ACP + CoA in the cytosol. 2-methylpropionyl-CoA[acyl-carrier-protein] transferase (EC 2.3.1.180), encoded by CPHA266_RS12905.
- 14-methyl-pentadecanoyl-ACP + CoA <=> acyl carrier protein + fa6coa,Iso-C16:0 CoA Isohexadecanoyl-CoA in the cytosol. 14-methyl-pentadecanoyl-ACP[acyl-carrier-protein] transferase (EC 2.3.1.180), encoded by CPHA266_RS12905.
- 15-methyl-hexa-decanoyl-ACP + CoA <=> acyl carrier protein + fa11coa, Iso-C17:0 CoA Isoheptadecanoyl-CoA in the cytosol. 15-methyl-hexa-decanoyl-ACP[acyl-carrier-protein] transferase (EC 2.3.1.180), encoded by CPHA266_RS12905.
- 13-methyl-tetra-decanoyl-ACP + CoA <=> acyl carrier protein + fa3coa,Iso-C15:0 CoA Isopentadecanoyl-CoA in the cytosol. 13-methyl-tetra-decanoyl-ACP[acyl-carrier-protein] transferase (EC 2.3.1.180), encoded by CPHA266_RS12905.
- 12-methyl-tridecanoyl-ACP + CoA <=> acyl carrier protein + fa1coa,Iso-C14:0 CoA Isotetradecanoyl-CoA in the cytosol. 12-methyl-tridecanoyl-ACP[acyl-carrier-protein] transferase (EC 2.3.1.180), encoded by CPHA266_RS12905.
- acyl carrier protein + Isovaleryl-CoA <=> 3-methylbutanoyl-ACP,isovaleryl-ACP + CoA in the cytosol. 3-methylbutanoyl-CoA[acyl-carrier-protein] transferase (EC 2.3.1.180), encoded by CPHA266_RS12905.
- CoA + Palmitoyl-ACP (n-C16:0ACP) <=> acyl carrier protein + Palmitoyl-CoA (n-C16:0CoA) in the cytosol. hexadecanoyl-ACP[acyl-carrier-protein] transferase (EC 2.3.1.180), encoded by CPHA266_RS12905.
- CoA + Octadecanoyl-ACP (n-C18:0ACP) <=> acyl carrier protein + Stearoyl-CoA (n-C18:0CoA) in the cytosol. stearyl-ACP[acyl-carrier-protein] transferase (EC 2.3.1.180), encoded by CPHA266_RS12905.
- CoA + Myristoyl-ACP (n-C14:0ACP) <=> acyl carrier protein + Tetradecanoyl-CoA (n-C14:0CoA) in the cytosol. tetradecanoyl-ACP[acyl-carrier-protein] transferase (EC 2.3.1.180), encoded by CPHA266_RS12905.
- 1-tetradecanoyl-sn-glycerol 3-phosphate + Tetradecanoyl-CoA (n-C14:0CoA) => CoA + 1,2-ditetradecanoyl-sn-glycerol 3-phosphate in the cytosol. myristoyl-1-acylglycerol-3-phosphate O-acyltransferase (EC 2.3.1.51), encoded by CPHA266_RS13205 or CPHA266_RS05365.
- CTP + H+ + 1,2-ditetradecanoyl-sn-glycerol 3-phosphate => CDP-1,2-ditetradecanoylglycerol + Diphosphate in the cytosol. CDP-diacylglycerol synthetase (n-C14:0) (EC 2.7.7.41), encoded by CPHA266_RS01865.
- CDP-1,2-ditetradecanoylglycerol + Glycerol 3-phosphate => CMP + H+ + Phosphatidylglycerophosphate (ditetradecanoyl, n-C14:0) in the cytosol. Phosphatidylglycerol synthase (n-C14:0) (EC 2.7.8.5), encoded by CPHA266_RS02815 or CPHA266_RS03485.
- H2O + Phosphatidylglycerophosphate (ditetradecanoyl, n-C14:0) => Phosphatidylglycerol (ditetradecanoyl, n-C14:0) + phosphate in the cytosol. phosphatidylglycerol phosphate phosphatase (n-C14:0) (EC 3.1.3.27), encoded by CPHA266_RS03490 or CPHA266_RS03600.
- CDP-1,2-ditetradecanoylglycerol + L-serine => CMP + H+ + phosphatidylserine (ditetradecanoyl, n-C14:0) in the cytosol. Phosphatidylserine syntase (n-C14:0) (EC 2.7.8.8), encoded by CPHA266_RS08590.
- H+ + phosphatidylserine (ditetradecanoyl, n-C14:0) => CO2 + phosphatidylethanolamine (ditetradecanoyl, n-C14:0) in the cytosol. Phosphatidylserine decarboxylase (n-C14:0) (EC 4.1.1.65), encoded by CPHA266_RS03005.
- 1-octadecanoyl-sn-glycerol 3-phosphate + Stearoyl-CoA (n-C18:0CoA) => CoA + 1,2-dioctadecanoyl-sn-glycerol 3-phosphate in the cytosol. stearoyl-1-acylglycerol-3-phosphate O-acyltransferase (EC 2.3.1.51), encoded by CPHA266_RS13205 or CPHA266_RS05365.
- CTP + H+ + 1,2-dioctadecanoyl-sn-glycerol 3-phosphate => CDP-1,2-dioctadecanoylglycerol + Diphosphate in the cytosol. CDP-diacylglycerol synthetase (n-C18:0) (EC 2.7.7.41), encoded by CPHA266_RS01865.
- CDP-1,2-dioctadecanoylglycerol + Glycerol 3-phosphate => CMP + H+ + Phosphatidylglycerophosphate (dioctadecanoyl, n-C18:0) in the cytosol. Phosphatidylglycerol synthase (n-C18:0) (EC 2.7.8.5), encoded by CPHA266_RS03485 or CPHA266_RS02815.
- H2O + Phosphatidylglycerophosphate (dioctadecanoyl, n-C18:0) => Phosphatidylglycerol (dioctadecanoyl, n-C18:0) + phosphate in the cytosol. phosphatidylglycerol phosphate phosphatase (n-C18:0) (EC 3.1.3.27), encoded by CPHA266_RS03490 or CPHA266_RS03600.
- 2 Phosphatidylglycerol (dioctadecanoyl, n-C18:0) <=> cardiolipin (tetraoctadecanoyl, n-C18:0) + Glycerol in the cytosol. stearoyl-cardiolipin synthase (EC 2.7.8.-), no gene assigned.
- 2 Phosphatidylglycerol (14-methyl-hexadecanoyl, anteiso-C17) <=> cardiolipin (14-methyl-hexadecanoyl, anteiso-C17) + Glycerol in the cytosol. anteisoheptadecanoyl-cardiolipin synthase (EC 2.7.8.-), no gene assigned.
- 2 Phosphatidylglycerol (15-methyl-hexadecanoyl, iso-C17) <=> cardiolipin (15-methyl-hexadecanoyl, iso-C17) + Glycerol in the cytosol. isoheptadecanoyl-cardiolipin synthase (EC 2.7.8.-), no gene assigned.
- ATP + Glycerol => ADP + Glycerol 3-phosphate + H+ in the cytosol. Glycerol Kinase (EC 2.7.1.30), encoded by CPHA266_RS13415.
- Dodecanoyl-ACP (n-C12:0ACP) + Glycerol 3-phosphate => 1-acyl-sn-glycerol 3-phosphate(2-) + acyl carrier protein in the cytosol. glycerol-3-phosphate acyltransferase (C12:0) (EC 2.3.1.15), encoded by CPHA266_RS13370 and CPHA266_RS12895.
- 1-acyl-sn-glycerol 3-phosphate(2-) + Dodecanoyl-ACP (n-C12:0ACP) => acyl carrier protein + 1,2-didodecanoyl-sn-glycerol 3-phosphate in the cytosol. 1-tetradecanoyl-sn-glycerol 3-phosphate O-acyltransferase (n-C12:0) (EC 2.3.1.51), encoded by CPHA266_RS13205 or CPHA266_RS05365.
- CTP + H+ + 1,2-didodecanoyl-sn-glycerol 3-phosphate => CDP-1,2-didodecanoylglycerol + Diphosphate in the cytosol. CDP-diacylglycerol synthetase (n-C12:0) (EC 2.7.7.41), encoded by CPHA266_RS01865.
- CDP-1,2-didodecanoylglycerol + Glycerol 3-phosphate => CMP + H+ + Phosphatidylglycerophosphate (didodecanoyl, n-C12:0) in the cytosol. Phosphatidylglycerol synthase (n-C12:0) (EC 2.7.8.5), encoded by CPHA266_RS03485 or CPHA266_RS02815.
- H2O + Phosphatidylglycerophosphate (didodecanoyl, n-C12:0) => Phosphatidylglycerol (didodecanoyl, n-C12:0) + phosphate in the cytosol. phosphatidylglycerol phosphate phosphatase (n-C14:0) (EC 3.1.3.27), encoded by CPHA266_RS03490 or CPHA266_RS03600.
- CDP-1,2-didodecanoylglycerol + L-serine => CMP + H+ + phosphatidylserine (didodecanoyl, n-C12:0) in the cytosol. Phosphatidylserine syntase (n-C12:0) (EC 2.7.8.8), encoded by CPHA266_RS08590.
- H+ + phosphatidylserine (didodecanoyl, n-C12:0) => CO2 + phosphatidylethanolamine (didodecanoyl, n-C12:0) in the cytosol. Phosphatidylserine decarboxylase (n-C12:0) (EC 4.1.1.65), encoded by CPHA266_RS03005.
- Glycerol 3-phosphate + Myristoyl-ACP (n-C14:0ACP) => 1-tetradecanoyl-sn-glycerol 3-phosphate + acyl carrier protein in the cytosol. glycerol-3-phosphate acyltransferase (C14:0) (EC 2.3.1.15), encoded by CPHA266_RS12895 and CPHA266_RS13370.
- 1-tetradecanoyl-sn-glycerol 3-phosphate + Myristoyl-ACP (n-C14:0ACP) => acyl carrier protein + 1,2-ditetradecanoyl-sn-glycerol 3-phosphate in the cytosol. 1-tetradecanoyl-sn-glycerol 3-phosphate O-acyltransferase (n-C14:0) (EC 2.3.1.51), encoded by CPHA266_RS13205 or CPHA266_RS05365.
- Glycerol 3-phosphate + cis-tetradec-7-enoyl-[acyl-carrier protein] (n-C14:1) => 1-tetradec-7-enoyl-sn-glycerol 3-phosphate + acyl carrier protein in the cytosol. glycerol-3-phosphate acyltransferase (C14:1) (EC 2.3.1.15), encoded by CPHA266_RS12895 and CPHA266_RS13370.
- 1-tetradec-7-enoyl-sn-glycerol 3-phosphate + cis-tetradec-7-enoyl-[acyl-carrier protein] (n-C14:1) => acyl carrier protein + 1,2-ditetradec-7-enoyl-sn-glycerol 3-phosphate in the cytosol. 1-tetradec-7-enoyl-sn-glycerol 3-phosphate O-acyltransferase (n-C14:1) (EC 2.3.1.51), encoded by CPHA266_RS05365 or CPHA266_RS13205.
- CTP + H+ + 1,2-ditetradec-7-enoyl-sn-glycerol 3-phosphate => CDP-1,2-ditetradec-7-enoylglycerol + Diphosphate in the cytosol. CDP-diacylglycerol synthetase (n-C14:1) (EC 2.7.7.41), encoded by CPHA266_RS01865.
- CDP-1,2-ditetradec-7-enoylglycerol + Glycerol 3-phosphate => CMP + H+ + Phosphatidylglycerophosphate (ditetradec-7-enoyl, n-C14:1) in the cytosol. Phosphatidylglycerol synthase (n-C14:1) (EC 2.7.8.5), encoded by CPHA266_RS03485 or CPHA266_RS02815.
- H2O + Phosphatidylglycerophosphate (ditetradec-7-enoyl, n-C14:1) => Phosphatidylglycerol (ditetradec-7-enoyl, n-C14:1) + phosphate in the cytosol. phosphatidylglycerol phosphate phosphatase (n-C14:1) (EC 3.1.3.27), encoded by CPHA266_RS03490 or CPHA266_RS03600.
- CDP-1,2-ditetradec-7-enoylglycerol + L-serine => CMP + H+ + phosphatidylserine (ditetradec-7-enoyl, n-C14:1) in the cytosol. Phosphatidylserine syntase (n-C14:1) (EC 2.7.8.8), encoded by CPHA266_RS08590.
- H+ + phosphatidylserine (ditetradec-7-enoyl, n-C14:1) => CO2 + phosphatidylethanolamine (ditetradec-7-enoyl, n-C14:1) in the cytosol. Phosphatidylserine decarboxylase (n-C14:1) (EC 4.1.1.65), encoded by CPHA266_RS03005.
- Glycerol 3-phosphate + Palmitoyl-ACP (n-C16:0ACP) => 1-hexadecanoyl-sn-glycerol 3-phosphate + acyl carrier protein in the cytosol. glycerol-3-phosphate acyltransferase (C16:0) (EC 2.3.1.15), encoded by CPHA266_RS12895 and CPHA266_RS13370.
- 1-hexadecanoyl-sn-glycerol 3-phosphate + Palmitoyl-CoA (n-C16:0CoA) => CoA + 1,2-dihexadecanoyl-sn-glycerol 3-phosphate in the cytosol. palmitoyl-1-acylglycerol-3-phosphate O-acyltransferase (EC 2.3.1.51), encoded by CPHA266_RS05365 or CPHA266_RS13205.
- CTP + H+ + 1,2-dihexadecanoyl-sn-glycerol 3-phosphate => CDP-1,2-dihexadecanoylglycerol + Diphosphate in the cytosol. CDP-diacylglycerol synthetase (n-C16:0) (EC 2.7.7.41), encoded by CPHA266_RS01865.
- CDP-1,2-dihexadecanoylglycerol + Glycerol 3-phosphate => CMP + H+ + Phosphatidylglycerophosphate (dihexadecanoyl, n-C16:0) in the cytosol. Phosphatidylglycerol synthase (n-C16:0) (EC 2.7.8.5), encoded by CPHA266_RS02815 or CPHA266_RS03485.
- H2O + Phosphatidylglycerophosphate (dihexadecanoyl, n-C16:0) => Phosphatidylglycerol (dihexadecanoyl, n-C16:0) + phosphate in the cytosol. phosphatidylglycerol phosphate phosphatase (n-C16:0) (EC 3.1.3.27), encoded by CPHA266_RS03490 or CPHA266_RS03600.
- CDP-1,2-dihexadecanoylglycerol + L-serine => CMP + H+ + phosphatidylserine (dihexadecanoyl, n-C16:0) in the cytosol. Phosphatidylserine syntase (n-C16:0) (EC 2.7.8.8), encoded by CPHA266_RS08590.
- H+ + phosphatidylserine (dihexadecanoyl, n-C16:0) => CO2 + phosphatidylethanolamine (dihexadecanoyl, n-C16:0) in the cytosol. Phosphatidylserine decarboxylase (n-C16:0) (EC 4.1.1.65), encoded by CPHA266_RS03005.
- 1-hexadecanoyl-sn-glycerol 3-phosphate + Palmitoyl-ACP (n-C16:0ACP) => acyl carrier protein + 1,2-dihexadecanoyl-sn-glycerol 3-phosphate in the cytosol. 1-hexadecanoyl-sn-glycerol 3-phosphate O-acyltransferase (n-C16:0) (EC 2.3.1.51), encoded by CPHA266_RS05365 or CPHA266_RS13205.
- Glycerol 3-phosphate + cis-hexadec-9-enoyl-[acyl-carrier protein] (n-C16:1) => 1-hexadec-9-enoyl-sn-glycerol 3-phosphate + acyl carrier protein in the cytosol. glycerol-3-phosphate acyltransferase (C16:1) (EC 2.3.1.15), encoded by CPHA266_RS12895 and CPHA266_RS13370.
- 1-hexadec-9-enoyl-sn-glycerol 3-phosphate + cis-hexadec-9-enoyl-[acyl-carrier protein] (n-C16:1) => acyl carrier protein + 1,2-dihexadec-9-enoyl-sn-glycerol 3-phosphate in the cytosol. 1-hexadec-7-enoyl-sn-glycerol 3-phosphate O-acyltransferase (n-C16:1) (EC 2.3.1.51), encoded by CPHA266_RS05365 or CPHA266_RS13205.
- CTP + H+ + 1,2-dihexadec-9-enoyl-sn-glycerol 3-phosphate => CDP-1,2-dihexadec-9-enoylglycerol + Diphosphate in the cytosol. CDP-diacylglycerol synthetase (n-C16:1) (EC 2.7.7.41), encoded by CPHA266_RS01865.
- CDP-1,2-dihexadec-9-enoylglycerol + Glycerol 3-phosphate => CMP + H+ + Phosphatidylglycerophosphate (dihexadec-9-enoyl, n-C16:1) in the cytosol. Phosphatidylglycerol synthase (n-C16:1) (EC 2.7.8.5), encoded by CPHA266_RS03485 or CPHA266_RS02815.
- H2O + Phosphatidylglycerophosphate (dihexadec-9-enoyl, n-C16:1) => Phosphatidylglycerol (dihexadec-9-enoyl, n-C16:1) + phosphate in the cytosol. phosphatidylglycerol phosphate phosphatase (n-C16:1) (EC 3.1.3.27), encoded by CPHA266_RS03490 or CPHA266_RS03600.
- CDP-1,2-dihexadec-9-enoylglycerol + L-serine => CMP + H+ + phosphatidylserine (dihexadec-9-enoyl, n-C16:1) in the cytosol. Phosphatidylserine syntase (n-C16:1) (EC 2.7.8.8), encoded by CPHA266_RS08590.
- H+ + phosphatidylserine (dihexadec-9-enoyl, n-C16:1) => CO2 + phosphatidylethanolamine (dihexadec-9enoyl, n-C16:1) in the cytosol. Phosphatidylserine decarboxylase (n-C16:1) (EC 4.1.1.65), encoded by CPHA266_RS03005.
- Glycerol 3-phosphate + Octadecanoyl-ACP (n-C18:0ACP) => 1-octadecanoyl-sn-glycerol 3-phosphate + acyl carrier protein in the cytosol. glycerol-3-phosphate acyltransferase (C18:0) (EC 2.3.1.15), encoded by CPHA266_RS13370 and CPHA266_RS12895.
- 1-octadecanoyl-sn-glycerol 3-phosphate + Octadecanoyl-ACP (n-C18:0ACP) => acyl carrier protein + 1,2-dioctadecanoyl-sn-glycerol 3-phosphate in the cytosol. 1-octadecanoyl-sn-glycerol 3-phosphate O-acyltransferase (n-C18:0) (EC 2.3.1.51), encoded by CPHA266_RS13205 or CPHA266_RS05365.
- Glycerol 3-phosphate + cis-octadec-11-enoyl-[acyl-carrier protein] (n-C18:1) => 1-octadec-11-enoyl-sn-glycerol 3-phosphate + acyl carrier protein in the cytosol. glycerol-3-phosphate acyltransferase (C18:1) (EC 2.3.1.15), encoded by CPHA266_RS12895 and CPHA266_RS13370.
- 1-octadec-11-enoyl-sn-glycerol 3-phosphate + cis-octadec-11-enoyl-[acyl-carrier protein] (n-C18:1) => acyl carrier protein + 1,2-dioctadec-11-enoyl-sn-glycerol 3-phosphate in the cytosol. 1-octadec-7-enoyl-sn-glycerol 3-phosphate O-acyltransferase (n-C18:1) (EC 2.3.1.51), encoded by CPHA266_RS05365 or CPHA266_RS13205.
- CTP + H+ + 1,2-dioctadec-11-enoyl-sn-glycerol 3-phosphate => CDP-1,2-dioctadec-11-enoylglycerol + Diphosphate in the cytosol. CDP-diacylglycerol synthetase (n-C18:1) (EC 2.7.7.41), encoded by CPHA266_RS01865.
- CDP-1,2-dioctadec-11-enoylglycerol + Glycerol 3-phosphate => CMP + H+ + Phosphatidylglycerophosphate (dioctadec-11-enoyl, n-C18:1) in the cytosol. Phosphatidylglycerol synthase (n-C18:1) (EC 2.7.8.5), encoded by CPHA266_RS03485 or CPHA266_RS02815.
- H2O + Phosphatidylglycerophosphate (dioctadec-11-enoyl, n-C18:1) => Phosphatidylglycerol (dioctadec-11-enoyl, n-C18:1) + phosphate in the cytosol. phosphatidylglycerol phosphate phosphatase (n-C18:1) (EC 3.1.3.27), encoded by CPHA266_RS03490 or CPHA266_RS03600.
- CDP-1,2-dioctadec-11-enoylglycerol + L-serine => CMP + H+ + phosphatidylserine (dioctadec-11-enoyl, n-C18:1) in the cytosol. Phosphatidylserine syntase (n-C18:1) (EC 2.7.8.8), encoded by CPHA266_RS08590.
- H+ + phosphatidylserine (dioctadec-11-enoyl, n-C18:1) => CO2 + phosphatidylethanolamine (dioctadec-11-enoyl, n-C18:1) in the cytosol. Phosphatidylserine decarboxylase (n-C18:1) (EC 4.1.1.65), encoded by CPHA266_RS03005.
- fa4coa,Anteiso-C15:0 CoA Anteisopentadecanoyl-CoA + Glycerol 3-phosphate + H+ => 1-anteisopentadecanoyl-sn-glycerol 3-phosphate (12-methyl-tetradecanoyl, anteiso-C15) + CoA in the cytosol. anteisopentadecanoyl-glycerol-3-phosphate O-acyltransferase (EC 2.3.1.15), encoded by CPHA266_RS12895 and CPHA266_RS13370.
- 1-anteisopentadecanoyl-sn-glycerol 3-phosphate (12-methyl-tetradecanoyl, anteiso-C15) + fa4coa,Anteiso-C15:0 CoA Anteisopentadecanoyl-CoA => CoA + H+ + 1,2-dianteisopentadecanoyl-sn-glycerol 3-phosphate (12-methyl-tetradecanoyl, anteiso-C15) in the cytosol. anteisopentadecanoyl-1-acylglycerol-3-phosphate O-acyltransferase (EC 2.3.1.51), encoded by CPHA266_RS05365 or CPHA266_RS13205.
- CTP + H+ + 1,2-dianteisopentadecanoyl-sn-glycerol 3-phosphate (12-methyl-tetradecanoyl, anteiso-C15) => CDP-1,2-dianteisopentadecanoylglycerol (12-methyl-tetradecanoyl, anteiso-C15) + Diphosphate in the cytosol. anteisopentadecanoyl-phosphatidate cytidylyltransferase (EC 2.7.7.41), encoded by CPHA266_RS01865.
- CDP-1,2-dianteisopentadecanoylglycerol (12-methyl-tetradecanoyl, anteiso-C15) + Glycerol 3-phosphate => CMP + H+ + Phosphatidylglycerophosphate (12-methyl-tetradecanoyl, anteiso-C15) in the cytosol. anteisopentadecanoyl-CDPdiacylglycerolsn-glycerol-3-phosphate 3-phosphatidyltransferase (EC 2.7.8.5), encoded by CPHA266_RS02815 or CPHA266_RS03485.
- H2O + Phosphatidylglycerophosphate (12-methyl-tetradecanoyl, anteiso-C15) => Phosphatidylglycerol (12-methyl-tetradecanoyl, anteiso-C15) + phosphate in the cytosol. anteisopentadecanoyl-Phosphatidylglycerophosphate phosphohydrolase (EC 3.1.3.27), encoded by CPHA266_RS03490 or CPHA266_RS03600.
- CDP-1,2-dianteisopentadecanoylglycerol (12-methyl-tetradecanoyl, anteiso-C15) + L-serine => CMP + H+ + Phosphatidylserine (12-methyl-tetradecanoyl, anteiso-C15) in the cytosol. anteisopentadecanoyl-CDPdiacylglycerol-serine O-phosphatidyltransferase (EC 2.7.8.8), encoded by CPHA266_RS08590.
- H+ + Phosphatidylserine (12-methyl-tetradecanoyl, anteiso-C15) => CO2 + Phosphatidylethanolamine (12-methyl-tetradecanoyl, anteiso-C15) in the cytosol. anteisopentadecanoyl-phosphatidylserine decarboxylase (EC 4.1.1.65), encoded by CPHA266_RS03005.
- fa12coa,Anteiso-C17:0 CoA Anteisoheptadecanoyl-CoA + Glycerol 3-phosphate => 1-anteisoheptadecanoyl-sn-glycerol 3-phosphate (14-methyl-hexadecanoyl, anteiso-C17) + CoA in the cytosol. anteisoheptadecanoyl-glycerol-3-phosphate O-acyltransferase (EC 2.3.1.15), encoded by CPHA266_RS13370 and CPHA266_RS12895.
- 1-anteisoheptadecanoyl-sn-glycerol 3-phosphate (14-methyl-hexadecanoyl, anteiso-C17) + fa12coa,Anteiso-C17:0 CoA Anteisoheptadecanoyl-CoA => CoA + 1,2-dianteisoheptadecanoyl-sn-glycerol 3-phosphate (14-methyl-hexadecanoyl, anteiso-C17) in the cytosol. anteisoheptadecanoyl-1-acylglycerol-3-phosphate O-acyltransferase (EC 2.3.1.51), encoded by CPHA266_RS13205 or CPHA266_RS05365.
- CTP + H+ + 1,2-dianteisoheptadecanoyl-sn-glycerol 3-phosphate (14-methyl-hexadecanoyl, anteiso-C17) => CDP-1,2-dianteisoheptadecanoylglycerol (14-methyl-hexadecanoyl, anteiso-C17) + Diphosphate in the cytosol. anteisoheptadecanoyl-phosphatidate cytidylyltransferase (EC 2.7.7.41), encoded by CPHA266_RS01865.
- CDP-1,2-dianteisoheptadecanoylglycerol (14-methyl-hexadecanoyl, anteiso-C17) + Glycerol 3-phosphate => CMP + H+ + Phosphatidylglycerophosphate (14-methyl-hexadecanoyl, anteiso-C17) in the cytosol. anteisoheptadecanoyl-CDPdiacylglycerolsn-glycerol-3-phosphate 3-phosphatidyltransferase (EC 2.7.8.5), encoded by CPHA266_RS02815 or CPHA266_RS03485.
- H2O + Phosphatidylglycerophosphate (14-methyl-hexadecanoyl, anteiso-C17) => Phosphatidylglycerol (14-methyl-hexadecanoyl, anteiso-C17) + phosphate in the cytosol. anteisoheptadecanoyl-Phosphatidylglycerophosphate phosphohydrolase (EC 3.1.3.27), encoded by CPHA266_RS03490 or CPHA266_RS03600.
- CDP-1,2-dianteisoheptadecanoylglycerol (14-methyl-hexadecanoyl, anteiso-C17) + L-serine => CMP + H+ + Phosphatidylserine (14-methyl-hexadecanoyl, anteiso-C17) in the cytosol. anteisoheptadecanoyl-CDPdiacylglycerol-serine O-phosphatidyltransferase (EC 2.7.8.8), encoded by CPHA266_RS08590.
- H+ + Phosphatidylserine (14-methyl-hexadecanoyl, anteiso-C17) => CO2 + Phosphatidylethanolamine (14-methyl-hexadecanoyl, anteiso-C17) in the cytosol. anteisoheptadecanoyl-phosphatidylserine decarboxylase (EC 4.1.1.65), encoded by CPHA266_RS03005.
- Glycerol 3-phosphate + H+ + fa1coa,Iso-C14:0 CoA Isotetradecanoyl-CoA => 1-isotetradecanoyl-sn-glycerol 3-phosphate (12-methyl-tridecanoyl, iso-C14) + CoA in the cytosol. isotetradecanoyl-glycerol-3-phosphate O-acyltransferase (EC 2.3.1.15), encoded by CPHA266_RS12895 and CPHA266_RS13370.
- 1-isotetradecanoyl-sn-glycerol 3-phosphate (12-methyl-tridecanoyl, iso-C14) + fa1coa,Iso-C14:0 CoA Isotetradecanoyl-CoA => CoA + H+ + 1,2-diisotetradecanoyl-sn-glycerol 3-phosphate (12-methyl-tridecanoyl, iso-C14) in the cytosol. isotetradecanoyl-1-acylglycerol-3-phosphate O-acyltransferase (EC 2.3.1.51), encoded by CPHA266_RS05365 or CPHA266_RS13205.
- CTP + H+ + 1,2-diisotetradecanoyl-sn-glycerol 3-phosphate (12-methyl-tridecanoyl, iso-C14) => CDP-1,2-diisotetradecanoylglycerol (12-methyl-tridecanoyl, iso-C14) + Diphosphate in the cytosol. isotetradecanoyl-phosphatidate cytidylyltransferase (EC 2.7.7.41), encoded by CPHA266_RS01865.
- CDP-1,2-diisotetradecanoylglycerol (12-methyl-tridecanoyl, iso-C14) + Glycerol 3-phosphate => CMP + H+ + Phosphatidylglycerophosphate (12-methyltridecanoyl, iso-C14) in the cytosol. isotetradecanoyl-CDPdiacylglycerolsn-glycerol-3-phosphate 3-phosphatidyltransferase (EC 2.7.8.5), encoded by CPHA266_RS03485 or CPHA266_RS02815.
- H2O + Phosphatidylglycerophosphate (12-methyltridecanoyl, iso-C14) => Phosphatidylglycerol (12-methyltridecanoyl, iso-C14) + phosphate in the cytosol. isotetradecanoyl-Phosphatidylglycerophosphate phosphohydrolase (EC 3.1.3.27), encoded by CPHA266_RS03490 or CPHA266_RS03600.
- CDP-1,2-diisotetradecanoylglycerol (12-methyl-tridecanoyl, iso-C14) + L-serine => CMP + H+ + Phosphatidylserine (12-methyl-tridecanoyl, iso-C14) in the cytosol. isotetradecanoyl-CDPdiacylglycerol-serine O-phosphatidyltransferase (EC 2.7.8.8), encoded by CPHA266_RS08590.
- H+ + Phosphatidylserine (12-methyl-tridecanoyl, iso-C14) => CO2 + Phosphatidylethanolamine (12-methyl-tridecanoyl, iso-C14) in the cytosol. isotetradecanoyl-phosphatidylserine decarboxylase (EC 4.1.1.65), encoded by CPHA266_RS03005.
- Glycerol 3-phosphate + H+ + fa3coa,Iso-C15:0 CoA Isopentadecanoyl-CoA => 1-isopentadecanoyl-sn-glycerol 3-phosphate (13-methyl-tetradecanoyl, iso-C15) + CoA in the cytosol. isopentadecanoyl-glycerol-3-phosphate O-acyltransferase (EC 2.3.1.15), encoded by CPHA266_RS12895 and CPHA266_RS13370.
- 1-isopentadecanoyl-sn-glycerol 3-phosphate (13-methyl-tetradecanoyl, iso-C15) + fa3coa,Iso-C15:0 CoA Isopentadecanoyl-CoA => CoA + H+ + 1,2-diisopentadecanoyl-sn-glycerol 3-phosphate (13-methyl-tetradecanoyl, iso-C15) in the cytosol. isopentadecanoyl-1-acylglycerol-3-phosphate O-acyltransferase (EC 2.3.1.51), encoded by CPHA266_RS05365 or CPHA266_RS13205.
- CTP + H+ + 1,2-diisopentadecanoyl-sn-glycerol 3-phosphate (13-methyl-tetradecanoyl, iso-C15) => CDP-1,2-diisopentadecanoylglycerol (13-methyl-tetradecanoyl, iso-C15) + Diphosphate in the cytosol. isopentadecanoyl-phosphatidate cytidylyltransferase (EC 2.7.7.41), encoded by CPHA266_RS01865.
- CDP-1,2-diisopentadecanoylglycerol (13-methyl-tetradecanoyl, iso-C15) + Glycerol 3-phosphate => CMP + H+ + Phosphatidylglycerophosphate (13-methyltetradecanoyl, iso-C15) in the cytosol. isopentadecanoyl-CDPdiacylglycerolsn-glycerol-3-phosphate 3-phosphatidyltransferase (EC 2.7.8.5), encoded by CPHA266_RS03485 or CPHA266_RS02815.
- H2O + Phosphatidylglycerophosphate (13-methyltetradecanoyl, iso-C15) => Phosphatidylglycerol (13-methyltetradecanoyl, iso-C15) + phosphate in the cytosol. isopentadecanoyl-Phosphatidylglycerophosphate phosphohydrolase (EC 3.1.3.27), encoded by CPHA266_RS03490 or CPHA266_RS03600.
- CDP-1,2-diisopentadecanoylglycerol (13-methyl-tetradecanoyl, iso-C15) + L-serine => CMP + H+ + Phosphatidylserine (13-methyl-tetradecanoyl, iso-C15) in the cytosol. isopentadecanoyl-CDPdiacylglycerol-serine O-phosphatidyltransferase (EC 2.7.8.8), encoded by CPHA266_RS08590.
- H+ + Phosphatidylserine (13-methyl-tetradecanoyl, iso-C15) => CO2 + Phosphatidylethanolamine (13-methyl-tetradecanoyl, iso-C15) in the cytosol. isopentadecanoyl-phosphatidylserine decarboxylase (EC 4.1.1.65), encoded by CPHA266_RS03005.
- Glycerol 3-phosphate + H+ + fa6coa,Iso-C16:0 CoA Isohexadecanoyl-CoA => 1-isohexadecanoyl-sn-glycerol 3-phosphate (14-methyl-pentadecanoyl, iso-C16) + CoA in the cytosol. isohexadecanoyl-glycerol-3-phosphate O-acyltransferase (EC 2.3.1.15), encoded by CPHA266_RS12895 and CPHA266_RS13370.
- 1-isohexadecanoyl-sn-glycerol 3-phosphate (14-methyl-pentadecanoyl, iso-C16) + fa6coa,Iso-C16:0 CoA Isohexadecanoyl-CoA => CoA + H+ + 1,2-diisohexadecanoyl-sn-glycerol 3-phosphate (14-methyl-pentadecanoyl, iso-C16) in the cytosol. isohexadecanoyl-1-acylglycerol-3-phosphate O-acyltransferase (EC 2.3.1.51), encoded by CPHA266_RS05365 or CPHA266_RS13205.
- CTP + H+ + 1,2-diisohexadecanoyl-sn-glycerol 3-phosphate (14-methyl-pentadecanoyl, iso-C16) => CDP-1,2-diisohexadecanoylglycerol (14-methyl-pentadecanoyl, iso-C16) + Diphosphate in the cytosol. isohexadecanoyl-phosphatidate cytidylyltransferase (EC 2.7.7.41), encoded by CPHA266_RS01865.
- CDP-1,2-diisohexadecanoylglycerol (14-methyl-pentadecanoyl, iso-C16) + Glycerol 3-phosphate => CMP + H+ + Phosphatidylglycerophosphate (14-methylpentadecanoyl, iso-C16) in the cytosol. isohexadecanoyl-CDPdiacylglycerolsn-glycerol-3-phosphate 3-phosphatidyltransferase (EC 2.7.8.5), encoded by CPHA266_RS03485 or CPHA266_RS02815.
- H2O + Phosphatidylglycerophosphate (14-methylpentadecanoyl, iso-C16) => Phosphatidylglycerol (14-methylpentadecanoyl, iso-C16) + phosphate in the cytosol. isohexadecanoyl-Phosphatidylglycerophosphate phosphohydrolase (EC 3.1.3.27), encoded by CPHA266_RS03490 or CPHA266_RS03600.
- CDP-1,2-diisohexadecanoylglycerol (14-methyl-pentadecanoyl, iso-C16) + L-serine => CMP + H+ + Phosphatidylserine (14-methyl-pentadecanoyl, iso-C16) in the cytosol. isohexadecanoyl-CDPdiacylglycerol-serine O-phosphatidyltransferase (EC 2.7.8.8), encoded by CPHA266_RS08590.
- H+ + Phosphatidylserine (14-methyl-pentadecanoyl, iso-C16) => CO2 + Phosphatidylethanolamine (14-methyl-pentadecanoyl, iso-C16) in the cytosol. isohexadecanoyl-phosphatidylserine decarboxylase (EC 4.1.1.65), encoded by CPHA266_RS03005.
- Glycerol 3-phosphate + fa11coa, Iso-C17:0 CoA Isoheptadecanoyl-CoA => 1-isoheptadecanoyl-sn-glycerol 3-phosphate (15-methyl-hexadecanoyl, iso-C17) + CoA in the cytosol. isoheptadecanoyl-glycerol-3-phosphate O-acyltransferase (EC 2.3.1.15), encoded by CPHA266_RS12895 and CPHA266_RS13370.
- 1-isoheptadecanoyl-sn-glycerol 3-phosphate (15-methyl-hexadecanoyl, iso-C17) + fa11coa, Iso-C17:0 CoA Isoheptadecanoyl-CoA => CoA + 1,2-diisoheptadecanoyl-sn-glycerol 3-phosphate (15-methyl-hexadecanoyl, iso-C17) in the cytosol. isoheptadecanoyl-1-acylglycerol-3-phosphate O-acyltransferase (EC 2.3.1.51), encoded by CPHA266_RS13205 or CPHA266_RS05365.
- CTP + H+ + 1,2-diisoheptadecanoyl-sn-glycerol 3-phosphate (15-methyl-hexadecanoyl, iso-C17) => CDP-1,2-diisoheptadecanoylglycerol (15-methyl-hexadecanoyl, iso-C17) + Diphosphate in the cytosol. isoheptadecanoyl-phosphatidate cytidylyltransferase (EC 2.7.7.41), encoded by CPHA266_RS01865.
- CDP-1,2-diisoheptadecanoylglycerol (15-methyl-hexadecanoyl, iso-C17) + Glycerol 3-phosphate => CMP + H+ + Phosphatidylglycerophosphate (15-methyl-hexadecanoyl, iso-C17) in the cytosol. isoheptadecanoyl-CDPdiacylglycerolsn-glycerol-3-phosphate 3-phosphatidyltransferase (EC 2.7.8.5), encoded by CPHA266_RS02815 or CPHA266_RS03485.
- H2O + Phosphatidylglycerophosphate (15-methyl-hexadecanoyl, iso-C17) => Phosphatidylglycerol (15-methyl-hexadecanoyl, iso-C17) + phosphate in the cytosol. isoheptadecanoyl-Phosphatidylglycerophosphate phosphohydrolase (EC 3.1.3.27), encoded by CPHA266_RS03490 or CPHA266_RS03600.
- CDP-1,2-diisoheptadecanoylglycerol (15-methyl-hexadecanoyl, iso-C17) + L-serine => CMP + H+ + Phosphatidylserine (15-methyl-hexadecanoyl, iso-C17) in the cytosol. isoheptadecanoyl-CDPdiacylglycerol-serine O-phosphatidyltransferase (EC 2.7.8.8), encoded by CPHA266_RS08590.
- H+ + Phosphatidylserine (15-methyl-hexadecanoyl, iso-C17) => CO2 + Phosphatidylethanolamine (15-methyl-hexadecanoyl, iso-C17) in the cytosol. isoheptadecanoyl-phosphatidylserine decarboxylase (EC 4.1.1.65), encoded by CPHA266_RS03005.
- CTP + Glycerol 3-phosphate + H+ => CDPglycerol + Diphosphate in the cytosol. glycerol-3-phosphate cytidylyltransferase (EC 2.7.7.39), encoded by CPHA266_RS03200.
- Glycerol 3-phosphate + NAD+ <=> Dihydroxyacetone phosphate + H+ + NADH in the cytosol. Glycerol-3-Phosphate Dehydrogenase (NAD) (EC 1.1.1.94), encoded by CPHA266_RS13365.
- Dihydroxyacetone phosphate + H2O => glycerone + phosphate in the cytosol. Alkaline Phosphatase (EC 3.1.3.1), encoded by CPHA266_RS14460 or CPHA266_RS09055 or CPHA266_RS13965 or CPHA266_RS12050 or CPHA266_RS14880.
- Glycerol 3-phosphate + NADP+ => Dihydroxyacetone phosphate + H+ + NADPH in the cytosol. glycerol-3-phosphate dehydrogenase (NADP) (EC 1.1.1.94), encoded by CPHA266_RS13365.
- CDP-1,2-dioctadecanoylglycerol + L-serine => CMP + H+ + phosphatidylserine (dioctadecanoyl, n-C18:0) in the cytosol. Phosphatidylserine syntase (n-C18:0) (EC 2.7.8.8), encoded by CPHA266_RS08590.
- H+ + phosphatidylserine (dioctadecanoyl, n-C18:0) => CO2 + phosphatidylethanolamine (dioctadecanoyl, n-C18:0) in the cytosol. Phosphatidylserine decarboxylase (n-C18:0) (EC 4.1.1.65), encoded by CPHA266_RS03005.
- sn-Glycero-3-phosphocholine + H2O => Choline + Glycerol 3-phosphate + H+ in the cytosol. Glycerophosphodiester Phosphodiesterase (Glycerophosphocholine) (EC 3.1.4.2, 3.1.4.46), encoded by CPHA266_RS12795.
- sn-Glycero-3-phosphoethanolamine + H2O => Ethanolamine + Glycerol 3-phosphate + H+ in the cytosol. Glycerophosphodiester phosphodiesterase (Glycerophosphoethanolamine) (EC 3.1.4.46), encoded by CPHA266_RS12795.
- Glycerophosphoglycerol + H2O => Glycerol 3-phosphate + Glycerol + H+ in the cytosol. Glycerophosphodiester phosphodiesterase (Glycerophosphoglycerol) (EC 3.1.4.46), encoded by CPHA266_RS12795.